Fructose and mannose metabolism in Sulfolobus islandicus (strain M.14.25 / Kamchatka #1)
Subsystem of Path2Models BMID000000141535, a genome-scale metabolic model of Sulfolobus islandicus (strain M.14.25 / Kamchatka #1). It holds 12 reactions and 10 genes.
The model assigns no subsystems; reactions are grouped by the KEGG pathway of their KEGG reaction, so a group may be only a fragment of its pathway. Arrows are two-way because the pipeline did not curate directions.

- D-fructofuranose 1,6-bisphosphate(4-) <-> D-glyceraldehyde 3-phosphate + glycerone phosphate in the intracellular. D-fructose-1,6-bisphosphate D-glyceraldehyde-3-phosphate-lyase (glycerone-phosphate-forming) (EC 4.1.2.13), encoded by fbp or M1425_RS10735 or MetaCyc_GI7C_2222_MONOMER.
- glycerone phosphate <-> D-glyceraldehyde 3-phosphate in the intracellular. D-glyceraldehyde-3-phosphate aldose-ketose-isomerase (EC 5.3.1.1), encoded by tpiA or MetaCyc_GI7C_2821_MONOMER.
- D-glyceraldehyde + glycerone phosphate <-> D-fructofuranose 1-phosphate(2-) in the intracellular. D-Fructose 1-phosphate D-glyceraldehyde-3-phosphate-lyase (EC 4.1.2.13), encoded by fbp or M1425_RS10735 or MetaCyc_GI7C_2222_MONOMER.
- H2O + D-fructofuranose 1,6-bisphosphate(4-) <-> beta-D-fructofuranose 6-phosphate(2-) + phosphate in the intracellular. D-Fructose-1,6-bisphosphate 1-phosphohydrolase (EC 3.1.3.11), encoded by fbp.
- beta-D-fructofuranose 6-phosphate(2-) <-> D-mannopyranose 6-phosphate(2-) in the intracellular. D-mannose-6-phosphate aldose-ketose-isomerase (EC 5.3.1.8), encoded by M1425_RS00450 or MetaCyc_GI7C_93_MONOMER.
- alpha-D-mannose 1-phosphate(2-) <-> D-mannopyranose 6-phosphate(2-) in the intracellular. D-mannose 6-phosphate 1,6-phosphomutase (EC 5.4.2.8), encoded by glmM.
- H(+) + D-fructofuranose 1,6-bisphosphate(4-) + ADP <-> ATP + beta-D-fructofuranose 6-phosphate(2-) in the intracellular. ATP:D-fructose-6-phosphate 1-phosphotransferase (EC 2.7.1.11), encoded by fbp.
- H(+) + D-fructofuranose 1,6-bisphosphate(4-) + phosphate <-> diphosphate(3-) + beta-D-fructofuranose 6-phosphate(2-) in the intracellular. diphosphate:D-fructose-6-phosphate 1-phosphotransferase (EC 2.7.1.90), encoded by fbp.
- H(+) + GTP + alpha-D-mannose 1-phosphate(2-) <-> diphosphate(3-) + GDP-alpha-D-mannose in the intracellular. GTP:alpha-D-mannose-1-phosphate guanylyltransferase (EC 2.7.7.13), encoded by M1425_RS08930.
- H(+) + GDP-alpha-D-mannose + phosphate <-> H(+) + GDP(2-) + alpha-D-mannose 1-phosphate(2-) in the intracellular. GDP:D-mannose-1-phosphate guanylyltransferase (EC 2.7.7.22), encoded by M1425_RS08930.
- H(+) + NADH(2-) + beta-D-fructofuranose <-> D-glucitol + NAD(+) in the intracellular. D-Glucitol:NAD+ 2-oxidoreductase (EC 1.1.1.12, 1.1.1.14, 1.1.1.15, 1.1.1.9), encoded by M1425_RS10695.
- L-rhamnofuranose <-> L-rhamnopyranose in the intracellular. R02438, no gene assigned.

Genes: fbp, M1425_RS10735, MetaCyc_GI7C_2222_MONOMER, tpiA, MetaCyc_GI7C_2821_MONOMER, M1425_RS10695, M1425_RS00450, MetaCyc_GI7C_93_MONOMER, glmM, M1425_RS08930